3-hydroxypropanoate/4-hydroxybutanate cycle in Coprococcus comes ATCC 27758
Subsystem of Generated by homology with MetaCyc database (JunGeng/Microbiota-D3), a genome-scale metabolic model of Coprococcus comes ATCC 27758. It holds 6 reactions and 7 genes.

reaction | equation | compartment | EC | gene rule | PMID
RXN0-5224: carbonic anhydrase;carbonate dehydratase;beta-carbonic anhydrase | hydrogencarbonate + H+ <=> CO2 + H2O | system | 4.2.1.1 | NQ556_RS04350 [WP_008371993.1] | 2433278
ACETYL-COA-ACETYLTRANSFER-RXN: acetyl-CoA C-acetyltransferase;acetoacetyl-CoA thiolase;acetyl-CoA acetyltransferase;acetoacetyl-CoA beta-ketothiolase | 2 acetyl-CoA <=> acetoacetyl-CoA + coenzyme A | system | 2.3.1.9 | WP_008371922.1 or NQ556_RS04475 [WP_022220828.1] | -
RXN-11662: (S)-3-hydroxybutyryl-CoA dehydrogenase;hydroxybutyryl-coA dehydrogenase;(S)-3-hydroxybutanoyl-CoA dehydrogeanse | NAD+ + (S)-3-hydroxybutanoyl-CoA <=> acetoacetyl-CoA + NADH + H+ | system | 1.1.1.35 | WP_044998934.1 | -
RXN0-5055: acetyl-CoA carboxyltransferase;acetyl-CoA carboxylase;acetyl-CoA carboxytransferase;acetyl/propionyl-coa carboxylase alpha chain;Biotin carboxylase;acetyl CoA carboxytransferase | acetyl-CoA + a [BCCP dimer]-N6-carboxybiotinyl-L-lysine => malonyl-CoA + a [BCCP dimer]-N6-biotinyl-L-lysine | system | 2.1.3.15 | WP_008372756.1 | -
RXN-11667: crotonyl-CoA hydratase;(S)-3-hydroxybutanoyl-CoA hydratase;crotonase;(S)-3-hydroxybutanoyl-CoA hydro-lyase (crotonoyl-CoA-forming);3-hydroxybutyryl-CoA dehydratase | (S)-3-hydroxybutanoyl-CoA <=> crotonyl-CoA + H2O | system | 4.2.1.150 | NQ556_RS04495 [WP_022220767.1] | -
PROPIONYL-COA-CARBOXY-RXN: propionyl-CoA carboxylase;propionyl CoA carboxylase | ATP + hydrogencarbonate + propanoyl-CoA <=> ADP + (S)-methylmalonyl-CoA + H+ + phosphate | system | 6.4.1.3 | WP_008369212.1 | -

Genes: NQ556_RS04350, WP_008371922.1, NQ556_RS04475, WP_008372756.1, NQ556_RS04495, WP_044998934.1, WP_008369212.1